Organism: Bos taurus
Category: Metabolic

Summary:
A triglyceride (TG, triacylglycerol, TAG, or triacylglyceride) is an ester derived from glycerol and three fatty acids. Triglycerides are the main constituents of body fat in humans and other animals, as well as vegetable fat. They are also present in the blood to enable the bidirectional transference of adipose fat and blood glucose from the liver, and are a major component of human skin oils (Wikipedia). De novo biosynthesis of triglycerides is also known as the phosphatidic acid pathway, and it is mainly associated with the liver and adipose tissue. All membrane-localized enzymes are coloured dark green in the image. First, dihydroxyacetone phosphate (or glycerone phosphate) from glycolysis is used by the cytosolic enzyme glycerol-3-phosphate dehydrogenase [NAD(+)] to synthesize sn-glycerol 3-phosphate. Second, the mitochondrial outer membrane enzyme glycerol-3-phosphate acyltransferase esterifies an acyl-group to the sn-1 position of sn-glycerol 3-phosphate to form 1-acyl-sn-glycerol 3-phosphate (lysophosphatidic acid or LPA). The next three steps are localized to the endoplasmic reticulum membrane. The enzyme 1-acyl-sn-glycerol-3-phosphate acyltransferase converts LPA into phosphatidic acid (1,2-diacyl-sn-glycerol 3-phosphate) by esterifying an acyl-group to the sn-2 position of the glycerol backbone. Next, magnesium-dependent phosphatidate phosphatase catalyzes the conversion of phosphatidic acid into diacylglycerol. Last, the enzyme diacylglycerol O-acyltransferase synthesizes triacylglycerol from diacylglycerol and a fatty acyl-CoA.

Steps:
1. NADH + Dihydroxyacetone phosphate + Hydrogen Ion => NAD + Glycerol 3-phosphate; catalyst: Glycerol-3-phosphate dehydrogenase [NAD(+)], cytoplasmic (GPD1)
2. alpha-Linolenoyl-CoA + Glycerol 3-phosphate => Coenzyme A + LPA(18:3(9Z,12Z,15Z)/0:0); catalyst: Dihydroxyacetone phosphate acyltransferase (GNPAT)
3. Transport: LPA(18:3(9Z,12Z,15Z)/0:0) [Mitochondrial Outer Membrane] => LPA(18:3(9Z,12Z,15Z)/0:0) [Endoplasmic Reticulum Membrane]
4. alpha-Linolenoyl-CoA + LPA(18:3(9Z,12Z,15Z)/0:0) => Coenzyme A + PA(18:3(9Z,12Z,15Z)/18:3(9Z,12Z,15Z)); catalyst: 1-acyl-sn-glycerol-3-phosphate acyltransferase alpha (AGPAT1)
5. Water + PA(18:3(9Z,12Z,15Z)/18:3(9Z,12Z,15Z)) => DG(18:3(9Z,12Z,15Z)/18:3(9Z,12Z,15Z)/0:0) + Phosphate; catalyst: Lipin 1 (LPIN1)
6. DG(18:3(9Z,12Z,15Z)/18:3(9Z,12Z,15Z)/0:0) + Erucoyl-CoA => Coenzyme A + TG(18:3(9Z,12Z,15Z)/18:3(9Z,12Z,15Z)/22:1(13Z)); catalyst: Diacylglycerol O-acyltransferase 1 (DGAT1)

Linked pathways:
Glycolysis via Dihydroxyacetone phosphate

Proteins:
Glycerol-3-phosphate dehydrogenase [NAD(+)], cytoplasmic (GPD1, Q5EA88); Dihydroxyacetone phosphate acyltransferase (GNPAT, A4IF87); Lipin 1 (LPIN1, E1BPE8); Diacylglycerol O-acyltransferase 1 (DGAT1, Q8MK44); 1-acyl-sn-glycerol-3-phosphate acyltransferase alpha (AGPAT1, Q95JH2)

Metabolites:
Coenzyme A; DG(18:3(9Z,12Z,15Z)/18:3(9Z,12Z,15Z)/0:0); Dihydroxyacetone phosphate; Erucoyl-CoA; Glycerol 3-phosphate; Hydrogen Ion; LPA(18:3(9Z,12Z,15Z)/0:0); NAD; NADH; PA(18:3(9Z,12Z,15Z)/18:3(9Z,12Z,15Z)); Phosphate; TG(18:3(9Z,12Z,15Z)/18:3(9Z,12Z,15Z)/22:1(13Z)); Water; alpha-Linolenoyl-CoA

References:
PMID 8944226

Pathway: De Novo Triacylglycerol Biosynthesis TG(18:3(9Z,12Z,15Z)/18:3(9Z,12Z,15Z)/22:1(13Z)) (SMP0075832, PW076848)